One subsystem of Ec_iAF1260 (SophiaSantos/biomass_pertubation), a genome-scale metabolic model of Escherichia coli str. K-12 substr. MG1655: 247 reactions and 4 genes (part 1 of 2).

- D Glucose 6 phosphate [extra_organism] <-> D Glucose 6 phosphate [periplasm]. glucose 6 phosphate transport via diffusion extracellular to periplasm, encoded by ((phoE or ompF) or ompN) or ompC.
- 3 cmp [extra_organism] <-> 3 cmp [periplasm]. 3CMP transport via diffusion extracellular to periplasm, encoded by ((phoE or ompF) or ompN) or ompC.
- D Glucosamine [extra_organism] <-> D Glucosamine [periplasm]. D glucosamine transport via diffusion extracellular to periplasm, encoded by ((phoE or ompF) or ompN) or ompC.
- O Phospho L serine [extra_organism] <-> O Phospho L serine [periplasm]. phospho L serine transport via diffusion extracellular to periplasm, encoded by ((phoE or ompF) or ompN) or ompC.
- Tyramine [extra_organism] <-> Tyramine [periplasm]. tyramine transport via diffusion extracellular to periplasm, encoded by ((phoE or ompF) or ompN) or ompC.
- L Proline [extra_organism] <-> L Proline [periplasm]. L proline transport via diffusion extracellular to periplasm, encoded by ((phoE or ompF) or ompN) or ompC.
- Glycerol [extra_organism] <-> Glycerol [periplasm]. glycerol transport via diffusion extracellular to periplasm, encoded by ((phoE or ompF) or ompN) or ompC.
- Phosphate [extra_organism] <-> Phosphate [periplasm]. phosphate transport via diffusion extracellular to periplasm, encoded by ((phoE or ompF) or ompN) or ompC.
- L Malate [extra_organism] <-> L Malate [periplasm]. Malate transport via diffusion extracellular to periplasm, encoded by ((phoE or ompF) or ompN) or ompC.
- 1 5 Diaminopentane [extra_organism] <-> 1 5 Diaminopentane [periplasm]. 1 5 Diaminopentane transport via diffusion extracellular to periplasm, encoded by ((phoE or ompF) or ompN) or ompC.
- Nicotinate [extra_organism] <-> Nicotinate [periplasm]. Nicotinic acid transport via diffusion extracellular to periplasm, encoded by ((phoE or ompF) or ompN) or ompC.
- Propanal [extra_organism] <-> Propanal [periplasm]. propanal transport via diffusion extracellular to periplasm, encoded by ((phoE or ompF) or ompN) or ompC.
- D Ribose [extra_organism] <-> D Ribose [periplasm]. ribose transport via diffusion extracellular to periplasm, encoded by ((phoE or ompF) or ompN) or ompC.
- L Lyxose [extra_organism] <-> L Lyxose [periplasm]. L Lyxose transport via diffusion extracellular to periplasm, encoded by ((phoE or ompF) or ompN) or ompC.
- AMP [extra_organism] <-> AMP [periplasm]. AMP transport via diffusion extracellular to periplasm, encoded by ((ompF or ompN) or ompC) or phoE.
- sn Glycero 3 phospho 1 inositol [extra_organism] <-> sn Glycero 3 phospho 1 inositol [periplasm]. glycero 3 phospho 1 inositol transport via diffusion extracellular to periplasm, encoded by ((phoE or ompF) or ompN) or ompC.
- Calcium [extra_organism] <-> Calcium [periplasm]. calcium Ca2 transport via diffusion extracellular to periplasm, encoded by ((phoE or ompF) or ompN) or ompC.
- L Asparagine [extra_organism] <-> L Asparagine [periplasm]. L asparagine transport via diffusion extracellular to periplasm, encoded by ((phoE or ompF) or ompN) or ompC.
- Phosphonate [extra_organism] <-> Phosphonate [periplasm]. Phosphonate transport via diffusion extracellular to periplasm, encoded by ((phoE or ompF) or ompN) or ompC.
- 2 Oxoglutarate [extra_organism] <-> 2 Oxoglutarate [periplasm]. alpha ketoglutarate transport via diffusion extracellular to periplasm, encoded by ((phoE or ompF) or ompN) or ompC.
- 2 3 Cyclic AMP [extra_organism] <-> 2 3 Cyclic AMP [periplasm]. 23cAMP transport via diffusion extracellular to periplasm, encoded by ((phoE or ompF) or ompN) or ompC.
- Oxidized glutathione [extra_organism] <-> Oxidized glutathione [periplasm]. glutathione ox transport via diffusion extracellular to periplasm, encoded by ((phoE or ompF) or ompN) or ompC.
- myo Inositol [extra_organism] <-> myo Inositol [periplasm]. inositol transport via diffusion extracellular to periplasm, encoded by ((phoE or ompF) or ompN) or ompC.
- Superoxide anion [extra_organism] <-> Superoxide anion [periplasm]. superoxide anion transport via diffusion extracellular to periplasm, encoded by ((phoE or ompF) or ompN) or ompC.
- meso 2 6 Diaminoheptanedioate [extra_organism] <-> meso 2 6 Diaminoheptanedioate [periplasm]. meso 2 6 Diaminoheptanedioate transport via diffusion extracellular to periplasm, encoded by ((phoE or ompF) or ompN) or ompC.
- alpha D Galactose 1 phosphate [extra_organism] <-> alpha D Galactose 1 phosphate [periplasm]. D galactose 1 phosphate transport via diffusion extracellular to periplasm, encoded by ((phoE or ompF) or ompN) or ompC.
- D Galacturonate [extra_organism] <-> D Galacturonate [periplasm]. D galacturonate transport via diffusion extracellular to periplasm, encoded by ((phoE or ompF) or ompN) or ompC.
- D Glyceraldehyde [extra_organism] <-> D Glyceraldehyde [periplasm]. Glyceraldehyde transport via diffusion extracellular to periplasm, encoded by ((phoE or ompF) or ompN) or ompC.
- Hexanoate n C60 [extra_organism] <-> Hexanoate n C60 [periplasm]. Hexanoate transport via diffusion extracellular to periplasm, encoded by ((phoE or ompF) or ompN) or ompC.
- 3 hydroxycinnamic acid [extra_organism] <-> 3 hydroxycinnamic acid [periplasm]. 3 hydroxycinnamic acid transport via diffusion extracellular to periplasm, encoded by ((phoE or ompF) or ompN) or ompC.
- L tartrate [extra_organism] <-> L tartrate [periplasm]. Tartrate transport via diffusion extracellular to periplasm, encoded by ((phoE or ompF) or ompN) or ompC.
- Urea [extra_organism] <-> Urea [periplasm]. Urea transport via diffusion extracellular to periplasm, encoded by ((phoE or ompF) or ompN) or ompC.
- Ethanol [extra_organism] <-> Ethanol [periplasm]. ethanol transport via diffusion extracellular to periplasm, encoded by ((phoE or ompF) or ompN) or ompC.
- D Fructuronate [extra_organism] <-> D Fructuronate [periplasm]. D fructuronate transport via diffusion extracellular, encoded by ((phoE or ompF) or ompN) or ompC.
- 2 3 diaminopropionate [extra_organism] <-> 2 3 diaminopropionate [periplasm]. 2 3 diaminopropionate transport via diffusion, encoded by ((phoE or ompF) or ompN) or ompC.
- L Arginine [extra_organism] <-> L Arginine [periplasm]. L arginine transport via diffusion extracellular to periplasm, encoded by ((phoE or ompF) or ompN) or ompC.
- trimethylamine [extra_organism] <-> trimethylamine [periplasm]. Trimethylamine transport via diffusion extracellular to periplasm, encoded by ((phoE or ompF) or ompN) or ompC.
- L alanine D glutamate meso 2 6 diaminoheptanedioate [extra_organism] <-> L alanine D glutamate meso 2 6 diaminoheptanedioate [periplasm]. LalaDgluMdap tripeptide transport via diffusion extracellular to periplasm, encoded by ((phoE or ompF) or ompN) or ompC.
- gamma butyrobetaine [extra_organism] <-> gamma butyrobetaine [periplasm]. gamma butyrobetaine transport via diffusion extracellular to periplasm, encoded by ((phoE or ompF) or ompN) or ompC.
- L Glutamate [extra_organism] <-> L Glutamate [periplasm]. L glutamate transport via diffusion extracellular to periplasm, encoded by ((phoE or ompF) or ompN) or ompC.
- Cytosine [extra_organism] <-> Cytosine [periplasm]. cytosine transport via diffusion extracellular to periplasm, encoded by ((phoE or ompF) or ompN) or ompC.
- Deoxyguanosine [extra_organism] <-> Deoxyguanosine [periplasm]. deoxyguanosine transport via diffusion extracellular to periplasm, encoded by ((phoE or ompF) or ompN) or ompC.
- Ethanolamine [extra_organism] <-> Ethanolamine [periplasm]. ethanolamine transport via diffusion extracellular, encoded by ((phoE or ompF) or ompN) or ompC.
- L Alanine [extra_organism] <-> L Alanine [periplasm]. L alanine transport via diffusion extracellular to periplasm, encoded by ((phoE or ompF) or ompN) or ompC.
- L Methionine Sulfoxide [extra_organism] <-> L Methionine Sulfoxide [periplasm]. L methionine S oxide diffusion extracellular, encoded by ((phoE or ompF) or ompN) or ompC.
- Phenethylamine [extra_organism] <-> Phenethylamine [periplasm]. phenethylamine transport via diffusion extracellular to periplasm, encoded by ((phoE or ompF) or ompN) or ompC.
- 3 AMP [extra_organism] <-> 3 AMP [periplasm]. 3AMP transport via diffusion extracellular to periplasm, encoded by ((phoE or ompF) or ompN) or ompC.
- Glycolate [extra_organism] <-> Glycolate [periplasm]. glycolate transport via diffusion extracellular to periplasm, encoded by ((phoE or ompF) or ompN) or ompC.
- GMP [extra_organism] <-> GMP [periplasm]. GMP transport via diffusion extracellular to periplasm, encoded by ((phoE or ompF) or ompN) or ompC.
- D Xylose [extra_organism] <-> D Xylose [periplasm]. D xylose transport via diffusion extracellular to periplasm, encoded by ((phoE or ompF) or ompN) or ompC.
- L Serine [extra_organism] <-> L Serine [periplasm]. L serine transport via diffusion extracellular to periplasm, encoded by ((phoE or ompF) or ompN) or ompC.
- 2 alpha D Mannosyl D glycerate [extra_organism] <-> 2 alpha D Mannosyl D glycerate [periplasm]. 2 O alpha mannosyl D glycerate transport via diffusion extracellular to periplasm, encoded by ((phoE or ompF) or ompN) or ompC.
- Taurine [extra_organism] <-> Taurine [periplasm]. taurine transport via diffusion extracellular to periplasm, encoded by ((phoE or ompF) or ompN) or ompC.
- S Propane 1 2 diol [extra_organism] <-> S Propane 1 2 diol [periplasm]. S Propane 1 2 diol transport via diffusion extracellular to periplasm, encoded by ((phoE or ompF) or ompN) or ompC.
- sn Glycero 3 phosphoethanolamine [extra_organism] <-> sn Glycero 3 phosphoethanolamine [periplasm]. glycero 3 phosphoethanolamine transport via diffusion extracellular to periplasm, encoded by ((phoE or ompF) or ompN) or ompC.
- D Methionine [extra_organism] <-> D Methionine [periplasm]. D methionine transport via diffusion extracellular to periplasm, encoded by ((ompN or ompC) or phoE) or ompF.
- Sodium [extra_organism] <-> Sodium [periplasm]. sodium transport via diffusion extracellular to periplasm, encoded by ((phoE or ompF) or ompN) or ompC.
- Allantoin [extra_organism] <-> Allantoin [periplasm]. allantoin transport via diffusion extracellular to periplasm, encoded by ((phoE or ompF) or ompN) or ompC.
- Chloride [extra_organism] <-> Chloride [periplasm]. chloride Cl 1 transport via diffusion extracellular to periplasm, encoded by ((phoE or ompF) or ompN) or ompC.
- Xanthosine [extra_organism] <-> Xanthosine [periplasm]. xanthosine transport via diffusion extracellular to periplasm, encoded by ((phoE or ompF) or ompN) or ompC.
- GTP [extra_organism] <-> GTP [periplasm]. GTP transport via diffusion extracellular to periplasm, encoded by ((phoE or ompF) or ompN) or ompC.
- butanesulfonate [extra_organism] <-> butanesulfonate [periplasm]. butanesulfonate transport via diffusion extracellular to periplasm, encoded by ((phoE or ompF) or ompN) or ompC.
- D Mannose 6 phosphate [extra_organism] <-> D Mannose 6 phosphate [periplasm]. Mannose 6 phosphate transport via diffusion extracellular to periplasm, encoded by ((phoE or ompF) or ompN) or ompC.
- Mn2 [extra_organism] <-> Mn2 [periplasm]. Manganese Mn2 transport via diffusion extracellular to periplasm, encoded by ((phoE or ompF) or ompN) or ompC.
- Dimethyl sulfoxide [extra_organism] <-> Dimethyl sulfoxide [periplasm]. Dimethyl sulfoxide transport via diffusion extracellular to periplasm, encoded by ((phoE or ompF) or ompN) or ompC.
- O2 [extra_organism] <-> O2 [periplasm]. oxygen transport via diffusion extracellular to periplasm, encoded by ((phoE or ompF) or ompN) or ompC.
- L Valine [extra_organism] <-> L Valine [periplasm]. L valine transport via diffusion extracellular to periplasm, encoded by ((phoE or ompF) or ompN) or ompC.
- fructoselysine [extra_organism] <-> fructoselysine [periplasm]. fructoselysine transporter via diffusion extracellular, encoded by ((phoE or ompF) or ompN) or ompC.
- N Acetylmuramate [extra_organism] -> N Acetylmuramate [periplasm]. N acetylmuramate transport via diffusion extracellular to periplasm, encoded by ((phoE or ompF) or ompN) or ompC.
- L Fucose [extra_organism] <-> L Fucose [periplasm]. L fucose transport via diffusion extracellular to periplasm, encoded by ((phoE or ompF) or ompN) or ompC.
- ethanesulfonate [extra_organism] <-> ethanesulfonate [periplasm]. ethanesulfonate transport via diffusion extracellular to periplasm, encoded by ((phoE or ompF) or ompN) or ompC.
- Spermidine [extra_organism] <-> Spermidine [periplasm]. spermidine transport via diffusion extracellular to periplasm, encoded by ((phoE or ompF) or ompN) or ompC.
- Nitrate [extra_organism] <-> Nitrate [periplasm]. nitrate transport via diffusion extracellular to periplasm, encoded by ((phoE or ompF) or ompC) or ompN.
- H [extra_organism] <-> H [periplasm]. proton transport via diffusion extracellular to periplasm, encoded by ((ompF or ompN) or ompC) or phoE.
- Formate [extra_organism] <-> Formate [periplasm]. formate transport via diffusion extracellular to periplasm, encoded by ((phoE or ompF) or ompN) or ompC.
- Zinc [extra_organism] <-> Zinc [periplasm]. zinc Zn2 transport via diffusion extracellular to periplasm, encoded by ((phoE or ompF) or ompN) or ompC.
- Cadmium [extra_organism] <-> Cadmium [periplasm]. cadmium Cd2 transport via diffusion extracellular to periplasm, encoded by ((phoE or ompF) or ompN) or ompC.
- Butyrate n C40 [extra_organism] <-> Butyrate n C40 [periplasm]. Butyrate transport via diffusion extracellular to periplasm, encoded by ((phoE or ompF) or ompN) or ompC.
- arsenite [extra_organism] <-> arsenite [periplasm]. arsenite transport via diffusion extracellular to periplasm, encoded by ((phoE or ompF) or ompN) or ompC.
- IMP [extra_organism] <-> IMP [periplasm]. IMP transport via diffusion extracellular to periplasm, encoded by ((phoE or ompF) or ompN) or ompC.
- D Cysteine [extra_organism] <-> D Cysteine [periplasm]. D cysteine transport via diffusion extracellular to periplasm, encoded by ((phoE or ompF) or ompN) or ompC.
- sulfur dioxide [extra_organism] <-> sulfur dioxide [periplasm]. SO2 transport via diffusion extracellular to periplasm, encoded by ((phoE or ompF) or ompN) or ompC.
- H2 [extra_organism] <-> H2 [periplasm]. hydrogen transport via diffusion extracellular to periplasm, encoded by ((phoE or ompF) or ompN) or ompC.
- potassium [extra_organism] <-> potassium [periplasm]. potassium transport via diffusion extracellular to periplasm, encoded by ((phoE or ompF) or ompN) or ompC.
- Phenylacetaldehyde [extra_organism] <-> Phenylacetaldehyde [periplasm]. phenethylacetaldehyde transport via diffusion extracellular to periplasm, encoded by ((phoE or ompF) or ompN) or ompC.
- L Cysteine [extra_organism] <-> L Cysteine [periplasm]. L cysteine transport via diffusion extracellular to periplasm, encoded by ((phoE or ompF) or ompN) or ompC.
- D Glucuronate [extra_organism] <-> D Glucuronate [periplasm]. D glucuronat transport via diffusion extracellular to periplasm, encoded by ((phoE or ompF) or ompN) or ompC.
- L Carnitine [extra_organism] <-> L Carnitine [periplasm]. L carnitine transport via diffusion extracellular to periplasm, encoded by ((phoE or ompF) or ompN) or ompC.
- dGMP [extra_organism] <-> dGMP [periplasm]. dGMP transport via diffusion extracellular to periplasm, encoded by ((phoE or ompF) or ompN) or ompC.
- Agmatine [extra_organism] <-> Agmatine [periplasm]. agmatine transport via diffusion extracellular to periplasm, encoded by ((phoE or ompF) or ompN) or ompC.
- Isethionic acid [extra_organism] <-> Isethionic acid [periplasm]. isethionate transport via diffusion extracellular to periplasm, encoded by ((phoE or ompF) or ompN) or ompC.
- Uracil [extra_organism] <-> Uracil [periplasm]. uracil transport via diffusion extracellular to periplasm, encoded by ((phoE or ompF) or ompN) or ompC.
- Xanthosine 5 phosphate [extra_organism] <-> Xanthosine 5 phosphate [periplasm]. XMP transport via diffusion extracellular to periplasm, encoded by ((phoE or ompF) or ompN) or ompC.
- Putrescine [extra_organism] <-> Putrescine [periplasm]. putrescine transport via diffusion extracellular to periplasm, encoded by ((phoE or ompF) or ompN) or ompC.
- Glycerol 3 phosphate [extra_organism] <-> Glycerol 3 phosphate [periplasm]. Glycerol 3 phosphate transport via diffusion extracellular to periplasm, encoded by ((phoE or ompF) or ompN) or ompC.
- L Rhamnose [extra_organism] <-> L Rhamnose [periplasm]. L rhamnose transport via diffusion extracellular to periplasm, encoded by ((phoE or ompF) or ompN) or ompC.
- Dimethyl sulfide [extra_organism] <-> Dimethyl sulfide [periplasm]. Dimethyl sulfide transport via diffusion extracellular to periplasm, encoded by ((phoE or ompF) or ompN) or ompC.
- D Serine [extra_organism] <-> D Serine [periplasm]. D serine transport via diffusion extracellular to periplasm, encoded by ((phoE or ompF) or ompN) or ompC.
- Phosphotyrosine [extra_organism] <-> Phosphotyrosine [periplasm]. phopho L tyrosine transport via diffusion extracellular to periplasm, encoded by ((phoE or ompF) or ompN) or ompC.
- beta Alanine [extra_organism] <-> beta Alanine [periplasm]. beta alanine transport via diffusion extracellular to periplasm, encoded by ((phoE or ompF) or ompN) or ompC.
- Xanthine [extra_organism] <-> Xanthine [periplasm]. xanthine transport via diffusion extracellular to periplasm, encoded by ((phoE or ompF) or ompN) or ompC.
- Cu [extra_organism] <-> Cu [periplasm]. copper Cu1 transport via diffusion extracellular to periplasm, encoded by ((phoE or ompF) or ompN) or ompC.
- D Glucosamine 6 phosphate [extra_organism] <-> D Glucosamine 6 phosphate [periplasm]. D glucosamine 6 phosphate transport via diffusion extracellular to periplasm, encoded by ((phoE or ompF) or ompN) or ompC.
- Phenylpropanoate [extra_organism] <-> Phenylpropanoate [periplasm]. 3 phenylpropionate transport via diffusion extracellular to periplasm, encoded by ((phoE or ompF) or ompN) or ompC.
- 2 3 Cyclic UMP [extra_organism] <-> 2 3 Cyclic UMP [periplasm]. 23cUMP transport via diffusion extracellular to periplasm, encoded by ((phoE or ompF) or ompN) or ompC.
- 3 GMP [extra_organism] <-> 3 GMP [periplasm]. 3GMP transport via diffusion extracellular to periplasm, encoded by ((phoE or ompN) or ompC) or ompF.
- Cyanate CNO [extra_organism] <-> Cyanate CNO [periplasm]. Cyanate transport via diffusion extracellular to periplasm, encoded by ((phoE or ompF) or ompN) or ompC.
- D Glucose [extra_organism] <-> D Glucose [periplasm]. glucose transport via diffusion extracellular to periplasm, encoded by ((phoE or ompF) or ompN) or ompC.
- tungstate [extra_organism] <-> tungstate [periplasm]. tungstate transport via diffusion extracellular to periplasm, encoded by ((ompC or ompN) or phoE) or ompF.
- Fe3 [extra_organism] <-> Fe3 [periplasm]. iron III transport via diffusion extracellular to periplasm, encoded by ((phoE or ompF) or ompN) or ompC.
- Formaldehyde [extra_organism] <-> Formaldehyde [periplasm]. formaldehyde transport via diffusion extracellular to periplasm, encoded by ((phoE or ompF) or ompN) or ompC.
- Acetaldehyde [extra_organism] <-> Acetaldehyde [periplasm]. acetaldehyde transport via diffusion extracellular to periplasm, encoded by ((phoE or ompF) or ompN) or ompC.
- Dihydroxyacetone [extra_organism] <-> Dihydroxyacetone [periplasm]. Dihydroxyacetone transport via diffusion extracellular to periplasm, encoded by ((phoE or ompF) or ompN) or ompC.
- D Galactose [extra_organism] <-> D Galactose [periplasm]. D galactose transport via diffusion extracellular to periplasm, encoded by ((phoE or ompF) or ompN) or ompC.
- Adenine [extra_organism] <-> Adenine [periplasm]. adenine transport via diffusion extracellular to periplasm, encoded by ((phoE or ompF) or ompN) or ompC.
- L Idonate [extra_organism] <-> L Idonate [periplasm]. L idonate transport via diffusion extracellular to periplasm, encoded by ((phoE or ompF) or ompN) or ompC.
- D Fructose [extra_organism] <-> D Fructose [periplasm]. D fructose transport via diffusion extracellular to periplasm, encoded by ((phoE or ompF) or ompN) or ompC.
- Trehalose [extra_organism] <-> Trehalose [periplasm]. trehalose transport via diffusion extracellular to periplasm, encoded by ((phoE or ompF) or ompN) or ompC.
- Guanosine [extra_organism] <-> Guanosine [periplasm]. guanosine transport via diffusion extracellular to periplasm, encoded by ((phoE or ompF) or ompN) or ompC.
- Thiamin [extra_organism] <-> Thiamin [periplasm]. Thiamine transport via diffusion extracellular to periplasm, encoded by ((phoE or ompF) or ompN) or ompC.
- Cys Gly [extra_organism] <-> Cys Gly [periplasm]. L Cysteinylglycine transport via diffusion extracellular to periplasm, encoded by ((phoE or ompF) or ompN) or ompC.
- L Arabinose [extra_organism] <-> L Arabinose [periplasm]. L arabinose transport via diffusion extracellular to periplasm, encoded by ((phoE or ompF) or ompN) or ompC.
- L alanine D glutamate meso 2 6 diaminoheptanedioate D alanine [extra_organism] <-> L alanine D glutamate meso 2 6 diaminoheptanedioate D alanine [periplasm]. LalaDgluMdapDala pentapeptide transport via diffusion extracellular to periplasm, encoded by ((phoE or ompF) or ompN) or ompC.
- L Xylulose [extra_organism] <-> L Xylulose [periplasm]. L xylulose transport via diffusion extracellular to periplasm, encoded by ((phoE or ompF) or ompN) or ompC.
- Reduced glutathione [extra_organism] <-> Reduced glutathione [periplasm]. glutathione transport via diffusion extracellular to periplasm, encoded by ((phoE or ompF) or ompN) or ompC.

Subsystem: Transport  Outer Membrane Porin